L-lysine degradation V in an organism that the file does not name
Subsystem of halo_metacycmodel_100 (Halo-GEM), a genome-scale metabolic model of an organism that the file does not name. It holds 3 reactions and 6 genes.

1. ketimine reductase;1-piperideine-2-carboxylate reductase;Delta1-piperideine-2-carboxylate reductase (RXN-8166), EC 1.5.1.1
   1-piperideine-2-carboxylate + NADH-P-OR-NOP + 2 H+ -> L-pipecolate + NAD(P)+  (system)
   Genes: TD01GL000677

2. D-lysine oxidase (RXN-8163), EC 1.4.3.3
   D-lysine + oxygen + H2O -> 6-amino-2-oxohexanoate + ammonium + hydrogen peroxide  (system)
   Genes: TD01GL001899

3. 2-aminoadipatee:2-oxoglutarate aminotransferase;2-aminoadipate-2-oxoglutarate aminotransferase;L-2-aminoadipate aminotransferase;alpha-aminoadipate aminotransferase (2-AMINOADIPATE-AMINOTRANSFERASE-RXN), EC 2.6.1.39
   2-oxoglutarate + L-2-aminoadipate <-> 2-oxoadipate + L-glutamate  (system)
   Genes: TD01GL000862 or TD01GL003354 or TD01GL003358 or TD01GL003488